UDP-D-glucuronatebiosynthesis(fromless thanigreater thanmyoless than/igreater than-inositol) in an organism or community that the file does not name
Subsystem of PlantCoreMetabolism v2.0.0 (sshameer/Sorghum), a genome-scale metabolic model of an organism or community that the file does not name. It holds 3 reactions.

reaction | equation | compartment | EC | gene rule | PMID
MYO_INOSITOL_OXYGENASE_RXN_c: MYO-INOSITOL-OXYGENASE-RXN:Myo-inositol oxygenase | OXYGEN-MOLECULE + MYO-INOSITOL => GLUCURONATE + H+ + H2O | cytoplasm | 1.13.99.1 | - | -
GLUCURONOKINASE_RXN_c: GLUCURONOKINASE-RXN:Glucuronokinase | 0.65 ATP + 0.35 aATP + GLUCURONATE => 0.5 ADP + 0.85 H+ + CPD-510 + 0.5 aADP | cytoplasm | 2.7.1.43 | - | -
2.7.7.44_RXN_c: 2.7.7.44-RXN:Glucuronate-1-phosphate uridylyltransferase | 0.5 UTP + CPD-510 + 0.85 H+ + 0.5 aUTP <=> 0.65 PPi + UDP-GLUCURONATE + 0.35 aPPI | cytoplasm | 2.7.7.44 | - | -